De Novo Triacylglycerol Biosynthesis TG(18:1(11Z)/18:3(6Z,9Z,12Z)/22:5(4Z,7Z,10Z,13Z,16Z)) (SMP0021950, PW022825)

Organism: Homo sapiens
Category: Metabolic

Summary:
A triglyceride (TG, triacylglycerol, TAG, or triacylglyceride) is an ester derived from glycerol and three fatty acids. Triglycerides are the main constituents of body fat in humans and other animals, as well as vegetable fat. They are also present in the blood to enable the bidirectional transference of adipose fat and blood glucose from the liver, and are a major component of human skin oils. (Wikipedia) De novo biosynthesis of triglycerides is also known as the phosphatidic acid pathway, and it is mainly associated with the liver and adipose tissue. All membrane-localized enzymes are coloured dark green in the image. First, dihydroxyacetone phosphate (or glycerone phosphate) from glycolysis is used by the cytosolic enzyme glycerol-3-phosphate dehydrogenase [NAD(+)] to synthesize sn-glycerol 3-phosphate. Second, the mitochondrial outer membrane enzyme glycerol-3-phosphate acyltransferase esterifies an acyl-group to the sn-1 position of sn-glycerol 3-phosphate to form 1-acyl-sn-glycerol 3-phosphate (lysophosphatidic acid or LPA). The next three steps are localized to the endoplasmic reticulum membrane. The enzyme 1-acyl-sn-glycerol-3-phosphate acyltransferase converts LPA into phosphatidic acid (1,2-diacyl-sn-glycerol 3-phosphate) by esterifying an acyl-group to the sn-2 position of the glycerol backbone. Next, magnesium-dependent phosphatidate phosphatase catalyzes the conversion of phosphatidic acid into diacylglycerol. Last, the enzyme diacylglycerol O-acyltransferase synthesizes triacylglycerol from diacylglycerol and a fatty acyl-CoA.

Steps:
1. NADH + Dihydroxyacetone phosphate + Hydrogen Ion => NAD + Glycerol 3-phosphate; enzyme: Glycerol-3-phosphate dehydrogenase [NAD(+)], cytoplasmic (GPD1)
2. Glycerol 3-phosphate + cis-Vaccenoyl-CoA => Coenzyme A + LPA(18:1(11Z)/0:0); enzyme: Glycerol-3-phosphate acyltransferase 1, mitochondrial (GPAM)
3. gamma-Linolenoyl-CoA + LPA(18:1(11Z)/0:0) => Coenzyme A + PA(18:1(11Z)/18:3(6Z,9Z,12Z)); enzyme: 1-acyl-sn-glycerol-3-phosphate acyltransferase alpha (AGPAT1)
4. PA(18:1(11Z)/18:3(6Z,9Z,12Z)) + Water => DG(18:1(11Z)/18:3(6Z,9Z,12Z)/0:0) + Phosphate; enzyme: Phosphatidate phosphatase LPIN1 (LPIN1)
5. Osbondoyl-CoA + DG(18:1(11Z)/18:3(6Z,9Z,12Z)/0:0) => Coenzyme A + TG(18:1(11Z)/18:3(6Z,9Z,12Z)/22:5(4Z,7Z,10Z,13Z,16Z)); enzyme: Diacylglycerol O-acyltransferase 1 (DGAT1)

Linked pathways:
Glycolysis via Dihydroxyacetone phosphate

Proteins:
Glycerol-3-phosphate acyltransferase 1, mitochondrial (GPAM, Q9HCL2); Glycerol-3-phosphate dehydrogenase [NAD(+)], cytoplasmic (GPD1, P21695); 1-acyl-sn-glycerol-3-phosphate acyltransferase alpha (AGPAT1, Q99943); Diacylglycerol O-acyltransferase 1 (DGAT1, O75907); Phosphatidate phosphatase LPIN1 (LPIN1, Q14693)

Metabolites:
Coenzyme A; DG(18:1(11Z)/18:3(6Z,9Z,12Z)/0:0); Dihydroxyacetone phosphate; Glycerol 3-phosphate; Hydrogen Ion; LPA(18:1(11Z)/0:0); NAD; NADH; Osbondoyl-CoA; PA(18:1(11Z)/18:3(6Z,9Z,12Z)); Phosphate; TG(18:1(11Z)/18:3(6Z,9Z,12Z)/22:5(4Z,7Z,10Z,13Z,16Z)); Water; cis-Vaccenoyl-CoA; gamma-Linolenoyl-CoA

References:
PMID 18238778, PMID 21873652, PMID 16214399, PMID 8944226, PMID 24549054, PMID 7772607, PMID 14702039, PMID 17974005